AGORA2 Escherichia coli 9 1649: Fatty acid synthesis
Organism: Escherichia coli 9 1649
133 reactions and 14 genes.

1. 10-methyl-trans-undec-2-enoyl-ACPNAD+ oxidoreductase (A-specific), EC 1.3.1.9
   10-methyl-trans-undec-2-enoyl-ACP + H+ + NADH → 10-methyl-undecanoyl-ACP + NAD+  (cytosol)
   Genes: EC91649_RS10385

2. 10-methyl-undecanoyl-ACPmalonyl-[acyl-carrier-protein] C-acyltransferase (decarboxylating), EC 2.3.1.41
   10-methyl-undecanoyl-ACP + H+ + Malonyl-[acyl-carrier protein] → 12-methyl-3-oxo-tridecanoyl-ACP + acyl carrier protein + CO2  (cytosol)
   Genes: EC91649_RS12800 and EC91649_RS12820

3. 12-methyl-3-oxo-tridecanoyl-ACPNADP+ oxidoreductase, EC 1.1.1.100
   12-methyl-3-oxo-tridecanoyl-ACP + H+ + NADPH ⇌ 12-methyl-3-hydroxy-tridecanoyl-ACP + NADP+  (cytosol)
   Genes: EC91649_RS06710 or EC91649_RS12810

4. Fatty-acyl-ACP synthase (n-C14:0ACP), reversed
   acyl carrier protein + CO2 + H2O + Myristoyl-ACP (n-C14:0ACP) + 2 NADP+ → Dodecanoyl-ACP (n-C12:0ACP) + 3 H+ + Malonyl-[acyl-carrier protein] + 2 NADPH  (cytosol)

5. 3-oxoacyl-[acyl-carrier-protein] synthase (n-C14:0), EC 2.3.1.41
   Dodecanoyl-ACP (n-C12:0ACP) + H+ + Malonyl-[acyl-carrier protein] → 3-Oxotetradecanoyl-[acyl-carrier protein] + acyl carrier protein + CO2  (cytosol)
   Genes: (EC91649_RS12820 and EC91649_RS12800) or EC91649_RS19095

6. 3-oxoacyl-[acyl-carrier-protein] reductase (n-C14:0), EC 1.1.1.100
   3-Oxotetradecanoyl-[acyl-carrier protein] + H+ + NADPH ⇌ (R)-3-Hydroxytetradecanoyl-[acyl-carrier protein] + NADP+  (cytosol)
   Genes: EC91649_RS06710 or EC91649_RS12810

7. 3-hydroxyacyl-[acyl-carrier-protein] dehydratase (n-C14:0), EC 4.2.1.59
   (R)-3-Hydroxytetradecanoyl-[acyl-carrier protein] → H2O + trans-Tetradec-2-enoyl-[acyl-carrier protein]  (cytosol)

8. enoyl-[acyl-carrier-protein] reductase (NADH) (n-C14:0), EC 1.3.1.9
   H+ + NADH + trans-Tetradec-2-enoyl-[acyl-carrier protein] → Myristoyl-ACP (n-C14:0ACP) + NAD+  (cytosol)
   Genes: EC91649_RS10385

9. 3-oxoacyl-[acyl-carrier-protein] synthase (n-C16:0), EC 2.3.1.41
   H+ + Malonyl-[acyl-carrier protein] + Myristoyl-ACP (n-C14:0ACP) → 3-Oxohexadecanoyl-[acyl-carrier protein] + acyl carrier protein + CO2  (cytosol)
   Genes: (EC91649_RS12800 and EC91649_RS12820) or EC91649_RS19095

10. 3-oxoacyl-[acyl-carrier-protein] reductase (n-C16:0), EC 1.1.1.100
   3-Oxohexadecanoyl-[acyl-carrier protein] + H+ + NADPH ⇌ R-3-hydroxypalmitoyl-[acyl-carrier protein] + NADP+  (cytosol)
   Genes: EC91649_RS06710 or EC91649_RS12810

11. 3-hydroxyacyl-[acyl-carrier-protein] dehydratase (n-C16:0), EC 4.2.1.59
   R-3-hydroxypalmitoyl-[acyl-carrier protein] → H2O + trans-Hexadec-2-enoyl-[acyl-carrier protein]  (cytosol)

12. enoyl-[acyl-carrier-protein] reductase (NADH) (n-C16:0), EC 1.3.1.9
   H+ + NADH + trans-Hexadec-2-enoyl-[acyl-carrier protein] → NAD+ + Palmitoyl-ACP (n-C16:0ACP)  (cytosol)
   Genes: EC91649_RS10385

13. 3-oxoacyl-[acyl-carrier-protein] synthase (n-C18:0), EC 2.3.1.41
   H+ + Malonyl-[acyl-carrier protein] + Palmitoyl-ACP (n-C16:0ACP) → 3-Oxooctadecanoyl-[acyl-carrier protein] + acyl carrier protein + CO2  (cytosol)
   Genes: EC91649_RS12800 and EC91649_RS12820

14. 3-oxoacyl-[acyl-carrier-protein] reductase (n-C18:0), EC 1.1.1.100
   3-Oxooctadecanoyl-[acyl-carrier protein] + H+ + NADPH ⇌ (R)-3-Hydroxyoctadecanoyl-[acyl-carrier protein] + NADP+  (cytosol)
   Genes: EC91649_RS12810 or EC91649_RS06710

15. 3-hydroxyacyl-[acyl-carrier-protein] dehydratase (n-C18:0), EC 4.2.1.59
   (R)-3-Hydroxyoctadecanoyl-[acyl-carrier protein] → H2O + trans-octadec-2-enoyl-[acyl-carrier protein]  (cytosol)

16. enoyl-[acyl-carrier-protein] reductase (NADH) (n-C18:0), EC 1.3.1.9
   H+ + NADH + trans-octadec-2-enoyl-[acyl-carrier protein] → NAD+ + Octadecanoyl-ACP (n-C18:0ACP)  (cytosol)
   Genes: EC91649_RS10385

17. 3-oxoacyl-[acyl-carrier-protein] synthase (n-C10:0), EC 2.3.1.41
   H+ + Malonyl-[acyl-carrier protein] + Octanoyl-ACP (n-C8:0ACP) → 3-Oxodecanoyl-[acyl-carrier protein] + acyl carrier protein + CO2  (cytosol)
   Genes: (EC91649_RS12800 and EC91649_RS12820) or EC91649_RS19095

18. 3-oxoacyl-[acyl-carrier-protein] reductase (n-C10:0), EC 1.1.1.100
   3-Oxodecanoyl-[acyl-carrier protein] + H+ + NADPH ⇌ (R)-3-Hydroxydecanoyl-[acyl-carrier protein] + NADP+  (cytosol)
   Genes: EC91649_RS06710 or EC91649_RS12810

19. 3-hydroxyacyl-[acyl-carrier-protein] dehydratase (n-C10:0), EC 4.2.1.59
   (R)-3-Hydroxydecanoyl-[acyl-carrier protein] → H2O + trans-Dec-2-enoyl-[acyl-carrier protein]  (cytosol)

20. enoyl-[acyl-carrier-protein] reductase (NADH) (n-C10:0), EC 1.3.1.9
   H+ + NADH + trans-Dec-2-enoyl-[acyl-carrier protein] → Decanoyl-ACP (n-C10:0ACP) + NAD+  (cytosol)
   Genes: EC91649_RS10385

21. 3-oxoacyl-[acyl-carrier-protein] synthase (n-C12:0), EC 2.3.1.41
   Decanoyl-ACP (n-C10:0ACP) + H+ + Malonyl-[acyl-carrier protein] → 3-Oxododecanoyl-[acyl-carrier protein] + acyl carrier protein + CO2  (cytosol)
   Genes: (EC91649_RS12820 and EC91649_RS12800) or EC91649_RS19095

22. 3-oxoacyl-[acyl-carrier-protein] reductase (n-C12:0), EC 1.1.1.100
   3-Oxododecanoyl-[acyl-carrier protein] + H+ + NADPH ⇌ (R)-3-Hydroxydodecanoyl-[acyl-carrier protein] + NADP+  (cytosol)
   Genes: EC91649_RS12810 or EC91649_RS06710

23. 3-hydroxyacyl-[acyl-carrier-protein] dehydratase (n-C12:0), EC 4.2.1.59
   (R)-3-Hydroxydodecanoyl-[acyl-carrier protein] → H2O + trans-Dodec-2-enoyl-[acyl-carrier protein]  (cytosol)

24. enoyl-[acyl-carrier-protein] reductase (NADH) (n-C12:0), EC 1.3.1.9
   H+ + NADH + trans-Dodec-2-enoyl-[acyl-carrier protein] → Dodecanoyl-ACP (n-C12:0ACP) + NAD+  (cytosol)
   Genes: EC91649_RS10385

25. 10-methyl-dodecanoyl-ACPmalonyl-[acyl-carrier-protein] C-acyltransferase (decarboxylating), EC 2.3.1.41
   10-methyl-dodecanoyl-ACP + H+ + Malonyl-[acyl-carrier protein] → 12-methyl-3-oxo-tetra-decanoyl-ACP + acyl carrier protein + CO2  (cytosol)
   Genes: EC91649_RS12800 and EC91649_RS12820

26. 12-methyl-3-oxo-tetra-decanoyl-ACPNADP+ oxidoreductase, EC 1.1.1.100
   12-methyl-3-oxo-tetra-decanoyl-ACP + H+ + NADPH ⇌ 12-methyl-3-hydroxy-tetra-decanoyl-ACP + NADP+  (cytosol)
   Genes: EC91649_RS06710 or EC91649_RS12810

27. 12-methyl-3-hydroxy-tetra-decanoyl-ACP hydro-lyase, EC 4.2.1.59
   12-methyl-3-hydroxy-tetra-decanoyl-ACP → 12-methyl-trans-tetra-dec-2-enoyl-ACP + H2O  (cytosol)

28. 12-methyl-trans-tetra-dec-2-enoyl-ACPNAD+ oxidoreductase (A-specific), EC 1.3.1.9
   12-methyl-trans-tetra-dec-2-enoyl-ACP + H+ + NADH → 12-methyl-tetra-decanoyl-ACP + NAD+  (cytosol)
   Genes: EC91649_RS10385

29. 12-methyl-tetra-decanoyl-ACPmalonyl-[acyl-carrier-protein] C-acyltransferase (decarboxylating), EC 2.3.1.41
   12-methyl-tetra-decanoyl-ACP + H+ + Malonyl-[acyl-carrier protein] → 14-methyl-3-oxo-hexa-decanoyl-ACP + acyl carrier protein + CO2  (cytosol)
   Genes: EC91649_RS12800 and EC91649_RS12820

30. 14-methyl-3-oxo-hexa-decanoyl-ACPNADP+ oxidoreductase, EC 1.1.1.100
   14-methyl-3-oxo-hexa-decanoyl-ACP + H+ + NADPH ⇌ 14-methyl-3-hydroxy-hexa-decanoyl-ACP + NADP+  (cytosol)
   Genes: EC91649_RS06710 or EC91649_RS12810

31. 14-methyl-3-hydroxy-hexa-decanoyl-ACP hydro-lyase, EC 4.2.1.59
   14-methyl-3-hydroxy-hexa-decanoyl-ACP → 14-methyl-trans-hexa-dec-2-enoyl-ACP + H2O  (cytosol)

32. 14-methyl-trans-hexa-dec-2-enoyl-ACPNAD+ oxidoreductase (A-specific), EC 1.3.1.9
   14-methyl-trans-hexa-dec-2-enoyl-ACP + H+ + NADH → 14-methyl-hexa-decanoyl-ACP + NAD+  (cytosol)
   Genes: EC91649_RS10385

33. 11-methyl-dodecanoyl-ACPmalonyl-[acyl-carrier-protein] C-acyltransferase (decarboxylating), EC 2.3.1.41
   11-methyl-dodecanoyl-ACP + H+ + Malonyl-[acyl-carrier protein] → 13-methyl-3-oxo-tetra-decanoyl-ACP + acyl carrier protein + CO2  (cytosol)
   Genes: EC91649_RS12820 and EC91649_RS12800

34. 13-methyl-3-oxo-tetra-decanoyl-ACPNADP+ oxidoreductase, EC 1.1.1.100
   13-methyl-3-oxo-tetra-decanoyl-ACP + H+ + NADPH ⇌ 13-methyl-3-hydroxy-tetra-decanoyl-ACP + NADP+  (cytosol)
   Genes: EC91649_RS12810 or EC91649_RS06710

35. 13-methyl-3-hydroxy-tetra-decanoyl-ACP hydro-lyase, EC 4.2.1.59
   13-methyl-3-hydroxy-tetra-decanoyl-ACP → 13-methyl-trans-tetra-dec-2-enoyl-ACP + H2O  (cytosol)

36. 13-methyl-trans-tetra-dec-2-enoyl-ACPNAD+ oxidoreductase (A-specific), EC 1.3.1.9
   13-methyl-trans-tetra-dec-2-enoyl-ACP + H+ + NADH → 13-methyl-tetra-decanoyl-ACP + NAD+  (cytosol)
   Genes: EC91649_RS10385

37. 13-methyl-tetra-decanoyl-ACPmalonyl-[acyl-carrier-protein] C-acyltransferase (decarboxylating), EC 2.3.1.41
   13-methyl-tetra-decanoyl-ACP + H+ + Malonyl-[acyl-carrier protein] → 15-methyl-3-oxo-hexa-decanoyl-ACP + acyl carrier protein + CO2  (cytosol)
   Genes: EC91649_RS12820 and EC91649_RS12800

38. 15-methyl-3-oxo-hexa-decanoyl-ACPNADP+ oxidoreductase, EC 1.1.1.100
   15-methyl-3-oxo-hexa-decanoyl-ACP + H+ + NADPH ⇌ 15-methyl-3-hydroxy-hexa-decanoyl-ACP + NADP+  (cytosol)
   Genes: EC91649_RS12810 or EC91649_RS06710

39. 15-methyl-3-hydroxy-hexa-decanoyl-ACP hydro-lyase, EC 4.2.1.59
   15-methyl-3-hydroxy-hexa-decanoyl-ACP → 15-methyl-trans-hexa-dec-2-enoyl-ACP + H2O  (cytosol)

40. 15-methyl-trans-hexa-dec-2-enoyl-ACPNAD+ oxidoreductase (A-specific), EC 1.3.1.9
   15-methyl-trans-hexa-dec-2-enoyl-ACP + H+ + NADH → 15-methyl-hexa-decanoyl-ACP + NAD+  (cytosol)
   Genes: EC91649_RS10385

41. 12-methyl-tridecanoyl-ACPmalonyl-[acyl-carrier-protein] C-acyltransferase (decarboxylating), EC 2.3.1.41
   12-methyl-tridecanoyl-ACP + H+ + Malonyl-[acyl-carrier protein] → 14-methyl-3-oxo-pentadecanoyl-ACP + acyl carrier protein + CO2  (cytosol)
   Genes: EC91649_RS12800 and EC91649_RS12820

42. 14-methyl-3-oxo-pentadecanoyl-ACPNADP+ oxidoreductase, EC 1.1.1.100
   14-methyl-3-oxo-pentadecanoyl-ACP + H+ + NADPH ⇌ 14-methyl-3-hydroxy-pentadecanoyl-ACP + NADP+  (cytosol)
   Genes: EC91649_RS06710 or EC91649_RS12810

43. 2-methylpropionyl-ACPmalonyl-[acyl-carrier-protein] C-acyltransferase (decarboxylating), EC 2.3.1.41
   2-methylpropionyl-ACP,isobutyryl-ACP + H+ + Malonyl-[acyl-carrier protein] → 4-methyl-3-oxo-pentanoyl-ACP + acyl carrier protein + CO2  (cytosol)
   Genes: EC91649_RS12800 and EC91649_RS12820

44. 4-methyl-3-oxo-pentanoyl-ACPNADP+ oxidoreductase, EC 1.1.1.100
   4-methyl-3-oxo-pentanoyl-ACP + H+ + NADPH ⇌ 4-methyl-3-hydroxy-pentanoyl-ACP + NADP+  (cytosol)
   Genes: EC91649_RS06710 or EC91649_RS12810

45. 3-methylbutanoyl-ACPmalonyl-[acyl-carrier-protein] C-acyltransferase (decarboxylating), EC 2.3.1.41
   3-methylbutanoyl-ACP,isovaleryl-ACP + H+ + Malonyl-[acyl-carrier protein] → 5-methyl-3-oxo-hexanoyl-ACP + acyl carrier protein + CO2  (cytosol)
   Genes: EC91649_RS12820 and EC91649_RS12800

46. 5-methyl-3-oxo-hexanoyl-ACPNADP+ oxidoreductase, EC 1.1.1.100
   5-methyl-3-oxo-hexanoyl-ACP + H+ + NADPH ⇌ 5-methyl-3-hydroxy-hexanoyl-ACP + NADP+  (cytosol)
   Genes: EC91649_RS06710 or EC91649_RS12810

47. 5-methyl-3-hydroxy-hexanoyl-ACP hydro-lyase, EC 4.2.1.59
   5-methyl-3-hydroxy-hexanoyl-ACP → 5-methyl-trans-hex-2-enoyl-ACP + H2O  (cytosol)

48. 5-methyl-trans-hex-2-enoyl-ACPNAD+ oxidoreductase (A-specific), EC 1.3.1.9
   5-methyl-trans-hex-2-enoyl-ACP + H+ + NADH → 5-methyl-hexanoyl-ACP + NAD+  (cytosol)
   Genes: EC91649_RS10385

49. 5-methyl-hexanoyl-ACPmalonyl-[acyl-carrier-protein] C-acyltransferase (decarboxylating), EC 2.3.1.41
   5-methyl-hexanoyl-ACP + H+ + Malonyl-[acyl-carrier protein] → 7-methyl-3-oxo-octanoyl-ACP + acyl carrier protein + CO2  (cytosol)
   Genes: EC91649_RS12820 and EC91649_RS12800

50. 7-methyl-3-oxo-octanoyl-ACPNADP+ oxidoreductase, EC 1.1.1.100
   7-methyl-3-oxo-octanoyl-ACP + H+ + NADPH ⇌ 7-methyl-3-hydroxy-octanoyl-ACP + NADP+  (cytosol)
   Genes: EC91649_RS06710 or EC91649_RS12810

51. 7-methyl-3-hydroxy-octanoyl-ACP hydro-lyase, EC 4.2.1.59
   7-methyl-3-hydroxy-octanoyl-ACP → 7-methyl-trans-oct-2-enoyl-ACP + H2O  (cytosol)

52. 7-methyl-trans-oct-2-enoyl-ACPNAD+ oxidoreductase (A-specific), EC 1.3.1.9
   7-methyl-trans-oct-2-enoyl-ACP + H+ + NADH → 7-methyl-octanoyl-ACP + NAD+  (cytosol)
   Genes: EC91649_RS10385

53. 7-methyl-octanoyl-ACPmalonyl-[acyl-carrier-protein] C-acyltransferase (decarboxylating), EC 2.3.1.41
   7-methyl-octanoyl-ACP + H+ + Malonyl-[acyl-carrier protein] → 9-methyl-3-oxo-decanoyl-ACP + acyl carrier protein + CO2  (cytosol)
   Genes: EC91649_RS12820 and EC91649_RS12800

54. 9-methyl-3-oxo-decanoyl-ACPNADP+ oxidoreductase, EC 1.1.1.100
   9-methyl-3-oxo-decanoyl-ACP + H+ + NADPH ⇌ 9-methyl-3-hydroxy-decanoyl-ACP + NADP+  (cytosol)
   Genes: EC91649_RS06710 or EC91649_RS12810

55. 9-methyl-3-hydroxy-decanoyl-ACP hydro-lyase, EC 4.2.1.59
   9-methyl-3-hydroxy-decanoyl-ACP → 9-methyl-trans-dec-2-enoyl-ACP + H2O  (cytosol)

56. 9-methyl-trans-dec-2-enoyl-ACPNAD+ oxidoreductase (A-specific), EC 1.3.1.9
   9-methyl-trans-dec-2-enoyl-ACP + H+ + NADH → 9-methyl-decanoyl-ACP + NAD+  (cytosol)
   Genes: EC91649_RS10385

57. 9-methyl-decanoyl-ACPmalonyl-[acyl-carrier-protein] C-acyltransferase (decarboxylating), EC 2.3.1.41
   9-methyl-decanoyl-ACP + H+ + Malonyl-[acyl-carrier protein] → 11-methyl-3-oxo-dodecanoyl-ACP + acyl carrier protein + CO2  (cytosol)
   Genes: EC91649_RS12820 and EC91649_RS12800

58. 11-methyl-3-oxo-dodecanoyl-ACPNADP+ oxidoreductase, EC 1.1.1.100
   11-methyl-3-oxo-dodecanoyl-ACP + H+ + NADPH ⇌ 11-methyl-3-hydroxy-dodecanoyl-ACP + NADP+  (cytosol)
   Genes: EC91649_RS12810 or EC91649_RS06710

59. 11-methyl-3-hydroxy-dodecanoyl-ACP hydro-lyase, EC 4.2.1.59
   11-methyl-3-hydroxy-dodecanoyl-ACP → 11-methyl-trans-dodec-2-enoyl-ACP + H2O  (cytosol)

60. 11-methyl-trans-dodec-2-enoyl-ACPNAD+ oxidoreductase (A-specific), EC 1.3.1.9
   11-methyl-trans-dodec-2-enoyl-ACP + H+ + NADH → 11-methyl-dodecanoyl-ACP + NAD+  (cytosol)
   Genes: EC91649_RS10385

61. 4-methyl-3-oxo-hexanoyl-ACPmalonyl-[acyl-carrier-protein] C-acyltransferase (decarboxylating), EC 2.3.1.41
   2-methylbutanoyl-ACP,2-methylbutyryl-ACP + H+ + Malonyl-[acyl-carrier protein] → 4-methyl-3-oxo-hexanoyl-ACP + acyl carrier protein + CO2  (cytosol)
   Genes: EC91649_RS12800 and EC91649_RS12820

62. 4-methyl-3-oxo-hexanoyl-ACPNADP+ oxidoreductase, EC 1.1.1.100
   4-methyl-3-oxo-hexanoyl-ACP + H+ + NADPH ⇌ 4-methyl-3-hydroxy-hexanoyl-ACP + NADP+  (cytosol)
   Genes: EC91649_RS06710 or EC91649_RS12810

63. 4-methyl-3-hydroxy-hexanoyl-ACP hydro-lyase, EC 4.2.1.59
   4-methyl-3-hydroxy-hexanoyl-ACP → 4-methyl-trans-hex-2-enoyl-ACP + H2O  (cytosol)

64. 4-methyl-trans-hex-2-enoyl-ACPNAD+ oxidoreductase (A-specific), EC 1.3.1.9
   4-methyl-trans-hex-2-enoyl-ACP + H+ + NADH → 4-methyl-hexanoyl-ACP + NAD+  (cytosol)
   Genes: EC91649_RS10385

65. 4-methyl-hexanoyl-ACPmalonyl-[acyl-carrier-protein] C-acyltransferase (decarboxylating), EC 2.3.1.41
   4-methyl-hexanoyl-ACP + H+ + Malonyl-[acyl-carrier protein] → 6-methyl-3-oxo-octanoyl-ACP + acyl carrier protein + CO2  (cytosol)
   Genes: EC91649_RS12800 and EC91649_RS12820

66. 6-methyl-3-oxo-octanoyl-ACPNADP+ oxidoreductase, EC 1.1.1.100
   6-methyl-3-oxo-octanoyl-ACP + H+ + NADPH ⇌ 6-methyl-3-hydroxy-octanoyl-ACP + NADP+  (cytosol)
   Genes: EC91649_RS06710 or EC91649_RS12810

67. 6-methyl-3-hydroxy-octanoyl-ACP hydro-lyase, EC 4.2.1.59
   6-methyl-3-hydroxy-octanoyl-ACP → 6-methyl-trans-oct-2-enoyl-ACP + H2O  (cytosol)

68. 6-methyl-trans-oct-2-enoyl-ACPNAD+ oxidoreductase (A-specific), EC 1.3.1.9
   6-methyl-trans-oct-2-enoyl-ACP + H+ + NADH → 6-methyl-octanoyl-ACP + NAD+  (cytosol)
   Genes: EC91649_RS10385

69. 6-methyl-octanoyl-ACPmalonyl-[acyl-carrier-protein] C-acyltransferase (decarboxylating), EC 2.3.1.41
   6-methyl-octanoyl-ACP + H+ + Malonyl-[acyl-carrier protein] → 8-methyl-3-oxo-decanoyl-ACP + acyl carrier protein + CO2  (cytosol)
   Genes: EC91649_RS12800 and EC91649_RS12820

70. 8-methyl-3-oxo-decanoyl-ACPNADP+ oxidoreductase, EC 1.1.1.100
   8-methyl-3-oxo-decanoyl-ACP + H+ + NADPH ⇌ 8-methyl-3-hydroxy-decanoyl-ACP + NADP+  (cytosol)
   Genes: EC91649_RS12810 or EC91649_RS06710

71. 8-methyl-3-hydroxy-decanoyl-ACP hydro-lyase, EC 4.2.1.59
   8-methyl-3-hydroxy-decanoyl-ACP → 8-methyl-trans-dec-2-enoyl-ACP + H2O  (cytosol)

72. 8-methyl-trans-dec-2-enoyl-ACPNAD+ oxidoreductase (A-specific), EC 1.3.1.9
   8-methyl-trans-dec-2-enoyl-ACP + H+ + NADH → 8-methyl-decanoyl-ACP + NAD+  (cytosol)
   Genes: EC91649_RS10385

73. 8-methyl-decanoyl-ACPmalonyl-[acyl-carrier-protein] C-acyltransferase (decarboxylating), EC 2.3.1.41
   8-methyl-decanoyl-ACP + H+ + Malonyl-[acyl-carrier protein] → 10-methyl-3-oxo-dodecanoyl-ACP + acyl carrier protein + CO2  (cytosol)
   Genes: EC91649_RS12820 and EC91649_RS12800

74. 10-methyl-3-oxo-dodecanoyl-ACPNADP+ oxidoreductase, EC 1.1.1.100
   10-methyl-3-oxo-dodecanoyl-ACP + H+ + NADPH ⇌ 10-methyl-3-hydroxy-dodecanoyl-ACP + NADP+  (cytosol)
   Genes: EC91649_RS12810 or EC91649_RS06710

75. 10-methyl-3-hydroxy-dodecanoyl-ACP hydro-lyase, EC 4.2.1.59
   10-methyl-3-hydroxy-dodecanoyl-ACP → 10-methyl-trans-dodec-2-enoyl-ACP + H2O  (cytosol)

76. 10-methyl-trans-dodec-2-enoyl-ACPNAD+ oxidoreductase (A-specific), EC 1.3.1.9
   10-methyl-trans-dodec-2-enoyl-ACP + H+ + NADH → 10-methyl-dodecanoyl-ACP + NAD+  (cytosol)
   Genes: EC91649_RS10385

77. 4-methyl-pentanoyl-ACPmalonyl-[acyl-carrier-protein] C-acyltransferase (decarboxylating), EC 2.3.1.41
   4-methyl-pentanoyl-ACP + H+ + Malonyl-[acyl-carrier protein] → 6-methyl-3-oxo-heptanoyl-ACP + acyl carrier protein + CO2  (cytosol)
   Genes: EC91649_RS12800 and EC91649_RS12820

78. 6-methyl-3-oxo-heptanoyl-ACPNADP+ oxidoreductase, EC 1.1.1.100
   6-methyl-3-oxo-heptanoyl-ACP + H+ + NADPH ⇌ 6-methyl-3-hydroxy-heptanoyl-ACP + NADP+  (cytosol)
   Genes: EC91649_RS06710 or EC91649_RS12810

79. 3-oxoacyl-[acyl-carrier-protein] synthase (n-C6:0), EC 2.3.1.41
   Butyryl-ACP (n-C4:0ACP) + H+ + Malonyl-[acyl-carrier protein] → 3-Oxohexanoyl-[acyl-carrier protein] + acyl carrier protein + CO2  (cytosol)
   Genes: (EC91649_RS12800 and EC91649_RS12820) or EC91649_RS19095

80. 3-oxoacyl-[acyl-carrier-protein] reductase (n-C6:0), EC 1.1.1.100
   3-Oxohexanoyl-[acyl-carrier protein] + H+ + NADPH ⇌ (R)-3-Hydroxyhexanoyl-[acyl-carrier protein] + NADP+  (cytosol)
   Genes: EC91649_RS06710 or EC91649_RS12810

81. 3-hydroxyacyl-[acyl-carrier-protein] dehydratase (n-C6:0), EC 4.2.1.59
   (R)-3-Hydroxyhexanoyl-[acyl-carrier protein] → H2O + trans-Hex-2-enoyl-[acyl-carrier protein]  (cytosol)

82. enoyl-[acyl-carrier-protein] reductase (NADH) (n-C6:0), EC 1.3.1.9
   H+ + NADH + trans-Hex-2-enoyl-[acyl-carrier protein] → Hexanoyl-ACP (n-C6:0ACP) + NAD+  (cytosol)
   Genes: EC91649_RS10385

83. 3-oxoacyl-[acyl-carrier-protein] synthase (n-C8:0), EC 2.3.1.41
   H+ + Hexanoyl-ACP (n-C6:0ACP) + Malonyl-[acyl-carrier protein] → 3-Oxooctanoyl-[acyl-carrier protein] + acyl carrier protein + CO2  (cytosol)
   Genes: (EC91649_RS12800 and EC91649_RS12820) or EC91649_RS19095

84. 3-oxoacyl-[acyl-carrier-protein] reductase (n-C8:0), EC 1.1.1.100
   3-Oxooctanoyl-[acyl-carrier protein] + H+ + NADPH ⇌ (R)-3-Hydroxyoctanoyl-[acyl-carrier protein] + NADP+  (cytosol)
   Genes: EC91649_RS06710 or EC91649_RS12810

85. 3-hydroxyacyl-[acyl-carrier-protein] dehydratase (n-C8:0), EC 4.2.1.59
   (R)-3-Hydroxyoctanoyl-[acyl-carrier protein] → H2O + trans-Oct-2-enoyl-[acyl-carrier protein]  (cytosol)

86. enoyl-[acyl-carrier-protein] reductase (NADH) (n-C8:0), EC 1.3.1.9
   H+ + NADH + trans-Oct-2-enoyl-[acyl-carrier protein] → NAD+ + Octanoyl-ACP (n-C8:0ACP)  (cytosol)
   Genes: EC91649_RS10385

87. 6-methyl-heptanoyl-ACPmalonyl-[acyl-carrier-protein] C-acyltransferase (decarboxylating), EC 2.3.1.41
   6-methyl-heptanoyl-ACP + H+ + Malonyl-[acyl-carrier protein] → 8-methyl-3-oxo-nonanoyl-ACP + acyl carrier protein + CO2  (cytosol)
   Genes: EC91649_RS12820 and EC91649_RS12800

88. 8-methyl-3-oxo-nonanoyl-ACPNADP+ oxidoreductase, EC 1.1.1.100
   8-methyl-3-oxo-nonanoyl-ACP + H+ + NADPH ⇌ 8-methyl-3-hydroxy-nonanoyl-ACP + NADP+  (cytosol)
   Genes: EC91649_RS12810 or EC91649_RS06710

89. 8-methyl-nonanoyl-ACPmalonyl-[acyl-carrier-protein] C-acyltransferase (decarboxylating), EC 2.3.1.41
   8-methyl-nonanoyl-ACP + H+ + Malonyl-[acyl-carrier protein] → 10-methyl-3-oxo-undecanoyl-ACP + acyl carrier protein + CO2  (cytosol)
   Genes: EC91649_RS12820 and EC91649_RS12800

90. 10-methyl-3-oxo-undecanoyl-ACPNADP+ oxidoreductase, EC 1.1.1.100
   10-methyl-3-oxo-undecanoyl-ACP + H+ + NADPH ⇌ 10-methyl-3-hydroxy-undecanoyl-ACP + NADP+  (cytosol)
   Genes: EC91649_RS12810 or EC91649_RS06710

91. beta-ketoacyl-ACP synthase, EC 2.3.1.41
   Acetyl-ACP + H+ + Malonyl-[acyl-carrier protein] → acyl carrier protein + Acetoacetyl-ACP + CO2  (cytosol)
   Genes: (EC91649_RS12800 and EC91649_RS12820) or EC91649_RS19095

92. 3-oxoacyl-[acyl-carrier-protein] reductase (n-C4:0), EC 1.1.1.100
   Acetoacetyl-ACP + H+ + NADPH ⇌ (3R)-3-Hydroxyacyl-[acyl-carrier protein] + NADP+  (cytosol)
   Genes: EC91649_RS12810 or EC91649_RS06710

93. 3-hydroxyacyl-[acyl-carrier-protein] dehydratase (n-C4:0), EC 4.2.1.59
   (3R)-3-Hydroxyacyl-[acyl-carrier protein] → But-2-enoyl-[acyl-carrier protein] + H2O  (cytosol)

94. enoyl-[acyl-carrier-protein] reductase (NADH) (n-C4:0), EC 1.3.1.9
   But-2-enoyl-[acyl-carrier protein] + H+ + NADH → Butyryl-ACP (n-C4:0ACP) + NAD+  (cytosol)
   Genes: EC91649_RS10385

95. 12-methyl-trans-tridec-2-enoyl-ACPNAD+ oxidoreductase (A-specific), EC 1.3.1.9
   12-methyl-trans-tridec-2-enoyl-ACP + H+ + NADH → 12-methyl-tridecanoyl-ACP + NAD+  (cytosol)
   Genes: EC91649_RS10385

96. 14-methyl-trans-pentadec-2-enoyl-ACPNAD+ oxidoreductase (A-specific), EC 1.3.1.9
   14-methyl-trans-pentadec-2-enoyl-ACP + H+ + NADH → 14-methyl-pentadecanoyl-ACP + NAD+  (cytosol)
   Genes: EC91649_RS10385

97. 4-methyl-trans-pent-2-enoyl-ACPNAD+ oxidoreductase (A-specific), EC 1.3.1.9
   4-methyl-trans-pent-2-enoyl-ACP + H+ + NADH → 4-methyl-pentanoyl-ACP + NAD+  (cytosol)
   Genes: EC91649_RS10385

98. 6-methyl-trans-hept-2-enoyl-ACPNAD+ oxidoreductase (A-specific), EC 1.3.1.9
   6-methyl-trans-hept-2-enoyl-ACP + H+ + NADH → 6-methyl-heptanoyl-ACP + NAD+  (cytosol)
   Genes: EC91649_RS10385

99. 8-methyl-trans-non-2-enoyl-ACPNAD+ oxidoreductase (A-specific), EC 1.3.1.9
   8-methyl-trans-non-2-enoyl-ACP + H+ + NADH → 8-methyl-nonanoyl-ACP + NAD+  (cytosol)
   Genes: EC91649_RS10385

100. 3-hydroxyacyl-CoA dehydratase (3-hydroxyisobutyryl-CoA), EC 4.2.1.17
   2-Methylprop-2-enoyl-CoA + H2O → (S)-3-Hydroxyisobutyryl-CoA  (cytosol)
   Genes: EC91649_RS19185 or WP_000999668.1 or EC91649_RS01265

101. 3-hydroxyacyl-CoA ((R)-3-hydroxybutanoyl-CoA), EC 4.2.1.55
   (R)-3-hydroxybutanoyl-CoA(4-) ⇌ crotonoyl-CoA(4-) + H2O  (cytosol)
   Genes: EC91649_RS06700

102. 3-hydroxyacyl-CoA dehydratase (3-hydroxybutanoyl-CoA), EC 4.2.1.17
   (S)-3-hydroxybutanoyl-CoA(4-) ⇌ crotonoyl-CoA(4-) + H2O  (cytosol)
   Genes: EC91649_RS01265 or EC91649_RS19185 or WP_000999668.1

103. 2-Methylprop-2-enoyl-CoA (2-Methylbut-2-enoyl-CoA), EC 4.2.1.17
   2-methylcrotonoyl-CoA(4-) + H2O ⇌ (2S,3S)-3-hydroxy-2-methylbutanoyl-CoA(4-)  (cytosol)
   Genes: WP_000999668.1 or EC91649_RS19185 or EC91649_RS01265

104. 3-hydroxyacyl-CoA dehydrogenase (2-Methylacetoacetyl-CoA), EC 1.1.1.35
   (2S,3S)-3-hydroxy-2-methylbutanoyl-CoA(4-) + NAD+ ⇌ 2-methylacetoacetyl-CoA(4-) + H+ + NADH  (cytosol)
   Genes: ((EC91649_RS19185 or EC91649_RS01265) and unknown gene) or (EC91649_RS01265 or EC91649_RS19185)

105. Fatty-Acid- Coenzyme A Ligase (Tetradecanoate), EC 6.2.1.3
   ATP + CoA + tetradecanoate (n-C14:0) → AMP + Diphosphate + Tetradecanoyl-CoA (n-C14:0CoA)  (cytosol)
   Genes: EC91649_RS15945 or WP_001295492.1

106. C160 Fatty Acid Activation, EC 6.2.1.3
   ATP + CoA + Hexadecanoate (n-C16:0) → AMP + Palmitoyl-CoA (n-C16:0CoA) + Diphosphate  (cytosol)
   Genes: WP_001295492.1 or EC91649_RS15945

107. Fatty-Acid- Coenzyme A Ligase (Hexadecenoate)
   ATP + CoA + Hexadecenoate (n-C16:1) ⇌ AMP + Hexadecenoyl-CoA (n-C16:1CoA) + Diphosphate  (cytosol)
   Genes: EC91649_RS15945 or WP_001295492.1

108. C180 Fatty Acid Activation, EC 6.2.1.3
   ATP + CoA + octadecanoate (n-C18:0) → AMP + Diphosphate + Stearoyl-CoA (n-C18:0CoA)  (cytosol)
   Genes: EC91649_RS15945 or WP_001295492.1

109. C181 Fatty Acid Activation, EC 6.2.1.3
   ATP + CoA + octadecenoate (n-C18:1) → AMP + Octadecenoyl-CoA (n-C18:1CoA) + Diphosphate  (cytosol)
   Genes: EC91649_RS15945 or WP_001295492.1

110. fatty-acid--CoA ligase (ANTEISO15), EC 6.2.1.3
   ATP + CoA + Fatty acid (Anteiso-C15:0) ⇌ fa4coa,Anteiso-C15:0 CoA Anteisopentadecanoyl-CoA + AMP + Diphosphate  (cytosol)
   Genes: WP_001295492.1 or EC91649_RS15945

111. fatty-acid--CoA ligase (ANTEISO17), EC 6.2.1.3
   ATP + CoA + Fatty acid (Anteiso-C17:0) ⇌ fa12coa,Anteiso-C17:0 CoA Anteisoheptadecanoyl-CoA + AMP + Diphosphate  (cytosol)
   Genes: EC91649_RS15945 or WP_001295492.1

112. fatty-acid--CoA ligase (ISO14), EC 6.2.1.3
   ATP + CoA + Fatty acid (Iso-C14:0) ⇌ AMP + fa1coa,Iso-C14:0 CoA Isotetradecanoyl-CoA + Diphosphate  (cytosol)
   Genes: EC91649_RS15945 or WP_001295492.1

113. fatty-acid--CoA ligase (ISO15), EC 6.2.1.3
   ATP + CoA + Fatty acid (Iso-C15:0) ⇌ AMP + fa3coa,Iso-C15:0 CoA Isopentadecanoyl-CoA + Diphosphate  (cytosol)
   Genes: EC91649_RS15945 or WP_001295492.1

114. fatty-acid--CoA ligase (ISO16), EC 6.2.1.3
   ATP + CoA + Fatty acid (iso-C16:0) ⇌ AMP + fa6coa,Iso-C16:0 CoA Isohexadecanoyl-CoA + Diphosphate  (cytosol)
   Genes: WP_001295492.1 or EC91649_RS15945

115. fatty-acid--CoA ligase (ISO17), EC 6.2.1.3
   ATP + CoA + Fatty acid (Iso-C17:0) ⇌ AMP + fa11coa, Iso-C17:0 CoA Isoheptadecanoyl-CoA + Diphosphate  (cytosol)
   Genes: WP_001295492.1 or EC91649_RS15945

116. 3-hydroxyacyl-CoA dehydrogenase (acetoacetyl-CoA), EC 1.1.1.35
   Acetoacetyl-CoA + H+ + NADH ⇌ (S)-3-hydroxybutanoyl-CoA(4-) + NAD+  (cytosol)
   Genes: ((EC91649_RS19185 or EC91649_RS01265) and unknown gene) or (EC91649_RS19185 or EC91649_RS01265)

117. 3-hydroxyacyl-CoA dehydrogenase (3-oxohexanoyl-CoA), EC 1.1.1.35
   3-Oxohexanoyl-CoA + H+ + NADH ⇌ (S)-3-Hydroxyhexanoyl-CoA + NAD+  (cytosol)
   Genes: (unknown gene and (EC91649_RS01265 or EC91649_RS19185)) or (EC91649_RS19185 or EC91649_RS01265)

118. 3-hydroxyacyl-CoA dehydrogenase (3-oxooctanoyl-CoA), EC 1.1.1.35
   3-Oxooctanoyl-CoA + H+ + NADH ⇌ (S)-3-Hydroxyoctanoyl-CoA + NAD+  (cytosol)
   Genes: ((EC91649_RS01265 or EC91649_RS19185) and unknown gene) or (EC91649_RS19185 or EC91649_RS01265)

119. 3-hydroxyacyl-CoA dehydratase (3-hydroxyoctanoyl-CoA), EC 4.2.1.17
   (S)-3-Hydroxyoctanoyl-CoA ⇌ H2O + trans-Oct-2-enoyl-CoA  (cytosol)
   Genes: EC91649_RS19185 or WP_000999668.1 or EC91649_RS01265

120. 3-hydroxyacyl-CoA dehydrogenase (3-oxodecanoyl-CoA), EC 1.1.1.35
   3-Oxodecanoyl-CoA + H+ + NADH ⇌ (S)-3-Hydroxydecanoyl-CoA + NAD+  (cytosol)
   Genes: ((EC91649_RS01265 or EC91649_RS19185) and unknown gene) or (EC91649_RS19185 or EC91649_RS01265)

121. 3-hydroxyacyl-CoA dehydratase (3-hydroxydecanoyl-CoA), EC 4.2.1.17
   (S)-3-Hydroxydecanoyl-CoA ⇌ trans-Dec-2-enoyl-CoA + H2O  (cytosol)
   Genes: EC91649_RS01265 or EC91649_RS19185 or WP_000999668.1

122. 3-hydroxyacyl-CoA dehydrogenase (3-oxododecanoyl-CoA), EC 1.1.1.35
   3-Oxododecanoyl-CoA + H+ + NADH ⇌ (S)-3-Hydroxydodecanoyl-CoA + NAD+  (cytosol)
   Genes: ((EC91649_RS01265 or EC91649_RS19185) and unknown gene) or (EC91649_RS01265 or EC91649_RS19185)

123. 3-hydroxyacyl-CoA dehydratase (3-hydroxydodecanoyl-CoA), EC 4.2.1.17
   (S)-3-Hydroxydodecanoyl-CoA ⇌ trans-Dodec-2-enoyl-CoA + H2O  (cytosol)
   Genes: EC91649_RS19185 or WP_000999668.1 or EC91649_RS01265

124. 3-hydroxyacyl-CoA dehydrogenase (3-oxotetradecanoyl-CoA), EC 1.1.1.35
   3-Oxotetradecanoyl-CoA + H+ + NADH ⇌ (S)-3-Hydroxytetradecanoyl-CoA + NAD+  (cytosol)
   Genes: (unknown gene and (EC91649_RS01265 or EC91649_RS19185)) or (EC91649_RS19185 or EC91649_RS01265)

125. 3-hydroxyacyl-CoA dehydratase (3-hydroxytetradecanoyl-CoA), EC 4.2.1.17
   (S)-3-Hydroxytetradecanoyl-CoA ⇌ H2O + trans-Tetradec-2-enoyl-CoA  (cytosol)
   Genes: EC91649_RS01265 or WP_000999668.1 or EC91649_RS19185

126. 3-hydroxyacyl-CoA dehydrogenase (3-oxohexadecanoyl-CoA), EC 1.1.1.35
   3-oxopalmitoyl-CoA(4-) + H+ + NADH ⇌ (S)-3-Hydroxyhexadecanoyl-CoA + NAD+  (cytosol)
   Genes: (unknown gene and (EC91649_RS19185 or EC91649_RS01265)) or (EC91649_RS01265 or EC91649_RS19185)

127. 3-hydroxyacyl-CoA dehydratase (3-hydroxyhexadecanoyl-CoA), EC 4.2.1.17
   (S)-3-Hydroxyhexadecanoyl-CoA ⇌ H2O + trans-Hexadec-2-enoyl-CoA  (cytosol)
   Genes: EC91649_RS01265 or WP_000999668.1 or EC91649_RS19185

128. 3-hydroxyadipyl-CoA dehydrogenase (NADH), EC 1.1.1.35
   (3S)-3-Hydroxyadipyl-CoA + NAD+ → H+ + NADH + 3-Oxoadipyl-CoA  (cytosol)
   Genes: ((EC91649_RS19185 or EC91649_RS01265) and unknown gene) or (EC91649_RS01265 or EC91649_RS19185)

129. Palmitoyl Coenzyme A Hydrolase
   docosanoylcoa + H2O ⇌ CoA + Behenic acid + H+  (cytosol)
   Genes: EC91649_RS22930 or EC91649_RS18240

130. Palmitoyl Coenzyme A Hydrolase, EC 3.1.2.2
   H2O + tetracosanoyl-CoA (n-C24:0CoA) ⇌ CoA + H+ + lignocerate  (cytosol)
   Genes: EC91649_RS18240 or EC91649_RS22930

131. RE3237
   H2O + nervonyl coenzyme A ⇌ CoA + H+ + nervonate  (cytosol)
   Genes: EC91649_RS18240 or EC91649_RS22930

132. RE3238
   11-cis-eicosenoyl-CoA + H2O ⇌ Eicosenoic acid + CoA + H+  (cytosol)
   Genes: EC91649_RS22930 or EC91649_RS18240

133. RE3239
   cis-13-docosenoyl-CoA + H2O ⇌ CoA + docosenoic acid (C22:1) + H+  (cytosol)
   Genes: EC91649_RS18240 or EC91649_RS22930

Genes: EC91649_RS06710, EC91649_RS12810, EC91649_RS12800, EC91649_RS12820, EC91649_RS19095, EC91649_RS10385, EC91649_RS01265, EC91649_RS19185, WP_000999668.1, EC91649_RS06700, EC91649_RS15945, WP_001295492.1, EC91649_RS22930, EC91649_RS18240